One subsystem of Lactobacillus plantarum strain P22 (Tjmoutinho/Lactobacillus), a genome-scale metabolic model of Lactiplantibacillus plantarum: 5 reactions and 5 genes.
The model file names no subsystems; reactions are grouped by the subsystem or pathway that their identifiers have in BiGG, VMH, KEGG or MetaCyc, so a group may be only a fragment of its pathway.

- H2O + Cys-Gly ⇌ Glycine + L-Cysteine in the cytosol. L-cysteinylglycine dipeptidase (EC 3.4.11.1, 3.4.11.2, 3.4.11.23), encoded by 1590_._325_._peg_._2440 or 1590_._325_._peg_._1244.
- ATP + Glycine + gamma-Glutamylcysteine → ADP + Phosphate + GSH + H+ in the cytosol. gamma-L-Glutamyl-L-cysteine:glycine ligase (ADP-forming) (EC 6.3.2.3), encoded by 1590_._325_._peg_._2587.
- H2O2 + 2 GSH → 2 H2O + Oxidized glutathione in the cytosol. Glutathione:hydrogen-peroxide oxidoreductase (EC 1.11.1.9), encoded by 1590_._325_._peg_._1522 or 1590_._325_._peg_._1522.
- 2 GSH + H2S2O3 ⇌ H+ + Sulfite + Oxidized glutathione + H2S in the cytosol. Thiosulfate:thiol sulfurtransferase (EC 2.8.1.3), encoded by 1590_._325_._peg_._2198.
- ATP + L-Glutamate + L-Cysteine → ADP + Phosphate + H+ + gamma-Glutamylcysteine in the cytosol. L-Glutamate:L-cysteine gamma-ligase (ADP-forming) (EC 6.3.2.2), encoded by 1590_._325_._peg_._2587.

Subsystem: Glutathione metabolism